Transport in an organism or community that the file does not name (part 83 of 110)
Subsystem of modelKMX_EST (edkerk/pcSecYeastSpecies), a genome-scale metabolic model of an organism or community that the file does not name. It holds 21473 reactions and 269 genes.
The model file names no subsystems; reactions are grouped by the subsystem or pathway that their identifiers have in BiGG, VMH, KEGG or MetaCyc, so a group may be only a fragment of its pathway.

14972. diffusion: 2-isopropylmalate [m]<=>[c] (r_1524_fwd)
   2-isopropylmalate [mitochondrion] → 2-isopropylmalate [cytoplasm]
   Genes: KLMA_60040

14973. diffusion: 2-isopropylmalate[c]<=>[e] (r_1526)
   2-isopropylmalate [cytoplasm] ⇌ 2-isopropylmalate [extracellular]

14974. diffusion: 2-isopropylmalate [m]=>[c] (r_1525)
   2-isopropylmalate [mitochondrion] → 2-isopropylmalate [cytoplasm]
   Genes: KLMA_30208

14975. acetyl-CoA:3-methyl-2-oxobutanoate C-acetyltransferase (thioester-hydrolysing, carboxymethyl-forming); (r_0698_2)
   acetyl-CoA [cytoplasm] + H2O [cytoplasm] + 3-methyl-2-oxobutanoate [cytoplasm] → CoA [cytoplasm] + 2-isopropylmalate [cytoplasm] + H+ [extracellular]
   Genes: KLMA_60226

14976. active diffusion: 4-aminobenzoate [c]=>[e] (r_1219)
   ATP [cytoplasm] + H2O [cytoplasm] + 4-aminobenzoate [cytoplasm] → H+ [cytoplasm] + ADP [cytoplasm] + phosphate [cytoplasm] + 4-aminobenzoate [extracellular]

14977. diffusion: 4-aminobenzoate [e]<=>[c] (r_1544_1_rvs)
   4-aminobenzoate [extracellular] → 4-aminobenzoate [cytoplasm]
   Genes: KLMA_20691

14978. diffusion: 4-aminobenzoate [e]<=>[c] (r_1544_1_fwd)
   4-aminobenzoate [cytoplasm] → 4-aminobenzoate [extracellular]
   Genes: KLMA_20691

14979. diffusion: 4-aminobenzoate [e]<=>[c] (r_1544_2_rvs)
   4-aminobenzoate [extracellular] → 4-aminobenzoate [cytoplasm]
   Genes: KLMA_60040

14980. diffusion: 4-aminobenzoate [e]<=>[c] (r_1544_2_fwd)
   4-aminobenzoate [cytoplasm] → 4-aminobenzoate [extracellular]
   Genes: KLMA_60040

14981. diffusion: 4-aminobenzoate [e]<=>[c] (r_1544_3_rvs)
   4-aminobenzoate [extracellular] → 4-aminobenzoate [cytoplasm]
   Genes: KLMA_20459

14982. diffusion: 4-aminobenzoate [e]<=>[c] (r_1544_3_fwd)
   4-aminobenzoate [cytoplasm] → 4-aminobenzoate [extracellular]
   Genes: KLMA_20459

14983. diffusion: 4-aminobenzoate [e]<=>[c] (r_1544_4_rvs)
   4-aminobenzoate [extracellular] → 4-aminobenzoate [cytoplasm]
   Genes: KLMA_80367

14984. diffusion: 4-aminobenzoate [e]<=>[c] (r_1544_4_fwd)
   4-aminobenzoate [cytoplasm] → 4-aminobenzoate [extracellular]
   Genes: KLMA_80367

14985. diffusion: 4-aminobenzoate [e]<=>[c] (r_1544_5_rvs)
   4-aminobenzoate [extracellular] → 4-aminobenzoate [cytoplasm]
   Genes: KLMA_50592

14986. diffusion: 4-aminobenzoate [e]<=>[c] (r_1544_5_fwd)
   4-aminobenzoate [cytoplasm] → 4-aminobenzoate [extracellular]
   Genes: KLMA_50592

14987. diffusion: 4-aminobenzoate [e]<=>[c] (r_1544_6_rvs)
   4-aminobenzoate [extracellular] → 4-aminobenzoate [cytoplasm]
   Genes: KLMA_10712

14988. diffusion: 4-aminobenzoate [e]<=>[c] (r_1544_6_fwd)
   4-aminobenzoate [cytoplasm] → 4-aminobenzoate [extracellular]
   Genes: KLMA_10712

14989. diffusion: 4-aminobenzoate [e]<=>[c] (r_1544_7_rvs)
   4-aminobenzoate [extracellular] → 4-aminobenzoate [cytoplasm]
   Genes: KLMA_50274

14990. diffusion: 4-aminobenzoate [e]<=>[c] (r_1544_7_fwd)
   4-aminobenzoate [cytoplasm] → 4-aminobenzoate [extracellular]
   Genes: KLMA_50274

14991. active diffusion: adenosine [c]=>[e] (r_1220_1)
   ATP [cytoplasm] + H2O [cytoplasm] + adenosine [cytoplasm] → H+ [cytoplasm] + ADP [cytoplasm] + phosphate [cytoplasm] + adenosine [extracellular]
   Genes: KLMA_20471

14992. active diffusion: adenosine [e]=>[c] (r_1221_1)
   ATP [cytoplasm] + H2O [cytoplasm] + adenosine [extracellular] → H+ [cytoplasm] + ADP [cytoplasm] + phosphate [cytoplasm] + adenosine [cytoplasm]
   Genes: KLMA_10655

14993. active diffusion: adenosine [c]=>[e] (r_1220_2)
   ATP [cytoplasm] + H2O [cytoplasm] + adenosine [cytoplasm] → H+ [cytoplasm] + ADP [cytoplasm] + phosphate [cytoplasm] + adenosine [extracellular]
   Genes: KLMA_10655

14994. active diffusion: adenosine [e]=>[c] (r_1221_2)
   ATP [cytoplasm] + H2O [cytoplasm] + adenosine [extracellular] → H+ [cytoplasm] + ADP [cytoplasm] + phosphate [cytoplasm] + adenosine [cytoplasm]
   Genes: KLMA_40244

14995. active diffusion: adenosine [c]=>[e] (r_1220_3)
   ATP [cytoplasm] + H2O [cytoplasm] + adenosine [cytoplasm] → H+ [cytoplasm] + ADP [cytoplasm] + phosphate [cytoplasm] + adenosine [extracellular]
   Genes: KLMA_40244

14996. active diffusion: adenosine [e]=>[c] (r_1221_3)
   ATP [cytoplasm] + H2O [cytoplasm] + adenosine [extracellular] → H+ [cytoplasm] + ADP [cytoplasm] + phosphate [cytoplasm] + adenosine [cytoplasm]
   Genes: KLMA_40245

14997. active diffusion: adenosine [c]=>[e] (r_1220_4)
   ATP [cytoplasm] + H2O [cytoplasm] + adenosine [cytoplasm] → H+ [cytoplasm] + ADP [cytoplasm] + phosphate [cytoplasm] + adenosine [extracellular]
   Genes: KLMA_40245

14998. active diffusion: adenosine [e]=>[c] (r_1221_4)
   ATP [cytoplasm] + H2O [cytoplasm] + adenosine [extracellular] → H+ [cytoplasm] + ADP [cytoplasm] + phosphate [cytoplasm] + adenosine [cytoplasm]
   Genes: KLMA_10653

14999. active diffusion: adenosine [c]=>[e] (r_1220_5)
   ATP [cytoplasm] + H2O [cytoplasm] + adenosine [cytoplasm] → H+ [cytoplasm] + ADP [cytoplasm] + phosphate [cytoplasm] + adenosine [extracellular]
   Genes: KLMA_10653

15000. antiport: adenosine vs H+ [c]<=>[e] (r_1415_10_rvs)
   H+ [cytoplasm] + adenosine [extracellular] → adenosine [cytoplasm] + H+ [extracellular]
   Genes: KLMA_30001

15001. antiport: adenosine vs H+ [c]<=>[e] (r_1415_10_fwd)
   adenosine [cytoplasm] + H+ [extracellular] → H+ [cytoplasm] + adenosine [extracellular]
   Genes: KLMA_30001

15002. antiport: adenosine vs H+ [c]<=>[e] (r_1415_11_rvs)
   H+ [cytoplasm] + adenosine [extracellular] → adenosine [cytoplasm] + H+ [extracellular]
   Genes: KLMA_50001

15003. antiport: adenosine vs H+ [c]<=>[e] (r_1415_11_fwd)
   adenosine [cytoplasm] + H+ [extracellular] → H+ [cytoplasm] + adenosine [extracellular]
   Genes: KLMA_50001

15004. antiport: adenosine vs H+ [c]<=>[e] (r_1415_12_rvs)
   H+ [cytoplasm] + adenosine [extracellular] → adenosine [cytoplasm] + H+ [extracellular]
   Genes: KLMA_50327

15005. antiport: adenosine vs H+ [c]<=>[e] (r_1415_12_fwd)
   adenosine [cytoplasm] + H+ [extracellular] → H+ [cytoplasm] + adenosine [extracellular]
   Genes: KLMA_50327

15006. antiport: adenosine vs H+ [c]<=>[e] (r_1415_13_rvs)
   H+ [cytoplasm] + adenosine [extracellular] → adenosine [cytoplasm] + H+ [extracellular]
   Genes: KLMA_60558

15007. antiport: adenosine vs H+ [c]<=>[e] (r_1415_13_fwd)
   adenosine [cytoplasm] + H+ [extracellular] → H+ [cytoplasm] + adenosine [extracellular]
   Genes: KLMA_60558

15008. antiport: adenosine vs H+ [c]<=>[e] (r_1415_14_rvs)
   H+ [cytoplasm] + adenosine [extracellular] → adenosine [cytoplasm] + H+ [extracellular]
   Genes: KLMA_70001

15009. antiport: adenosine vs H+ [c]<=>[e] (r_1415_14_fwd)
   adenosine [cytoplasm] + H+ [extracellular] → H+ [cytoplasm] + adenosine [extracellular]
   Genes: KLMA_70001

15010. antiport: adenosine vs H+ [c]<=>[e] (r_1415_15_rvs)
   H+ [cytoplasm] + adenosine [extracellular] → adenosine [cytoplasm] + H+ [extracellular]
   Genes: KLMA_50233

15011. antiport: adenosine vs H+ [c]<=>[e] (r_1415_15_fwd)
   adenosine [cytoplasm] + H+ [extracellular] → H+ [cytoplasm] + adenosine [extracellular]
   Genes: KLMA_50233

15012. antiport: adenosine vs H+ [c]<=>[e] (r_1415_16_rvs)
   H+ [cytoplasm] + adenosine [extracellular] → adenosine [cytoplasm] + H+ [extracellular]
   Genes: KLMA_30276

15013. antiport: adenosine vs H+ [c]<=>[e] (r_1415_16_fwd)
   adenosine [cytoplasm] + H+ [extracellular] → H+ [cytoplasm] + adenosine [extracellular]
   Genes: KLMA_30276

15014. antiport: adenosine vs H+ [c]<=>[e] (r_1415_17_rvs)
   H+ [cytoplasm] + adenosine [extracellular] → adenosine [cytoplasm] + H+ [extracellular]
   Genes: KLMA_40096

15015. antiport: adenosine vs H+ [c]<=>[e] (r_1415_17_fwd)
   adenosine [cytoplasm] + H+ [extracellular] → H+ [cytoplasm] + adenosine [extracellular]
   Genes: KLMA_40096

15016. antiport: adenosine vs H+ [c]<=>[e] (r_1415_18_rvs)
   H+ [cytoplasm] + adenosine [extracellular] → adenosine [cytoplasm] + H+ [extracellular]
   Genes: KLMA_20544

15017. antiport: adenosine vs H+ [c]<=>[e] (r_1415_18_fwd)
   adenosine [cytoplasm] + H+ [extracellular] → H+ [cytoplasm] + adenosine [extracellular]
   Genes: KLMA_20544

15018. antiport: adenosine vs H+ [c]<=>[e] (r_1415_19_rvs)
   H+ [cytoplasm] + adenosine [extracellular] → adenosine [cytoplasm] + H+ [extracellular]
   Genes: KLMA_20151

15019. antiport: adenosine vs H+ [c]<=>[e] (r_1415_19_fwd)
   adenosine [cytoplasm] + H+ [extracellular] → H+ [cytoplasm] + adenosine [extracellular]
   Genes: KLMA_20151

15020. antiport: adenosine vs H+ [c]<=>[e] (r_1415_1_rvs)
   H+ [cytoplasm] + adenosine [extracellular] → adenosine [cytoplasm] + H+ [extracellular]
   Genes: KLMA_80174

15021. antiport: adenosine vs H+ [c]<=>[e] (r_1415_1_fwd)
   adenosine [cytoplasm] + H+ [extracellular] → H+ [cytoplasm] + adenosine [extracellular]
   Genes: KLMA_80174

15022. antiport: adenosine vs H+ [c]<=>[e] (r_1415_20_rvs)
   H+ [cytoplasm] + adenosine [extracellular] → adenosine [cytoplasm] + H+ [extracellular]
   Genes: KLMA_40084

15023. antiport: adenosine vs H+ [c]<=>[e] (r_1415_20_fwd)
   adenosine [cytoplasm] + H+ [extracellular] → H+ [cytoplasm] + adenosine [extracellular]
   Genes: KLMA_40084

15024. antiport: adenosine vs H+ [c]<=>[e] (r_1415_21_rvs)
   H+ [cytoplasm] + adenosine [extracellular] → adenosine [cytoplasm] + H+ [extracellular]
   Genes: KLMA_50139

15025. antiport: adenosine vs H+ [c]<=>[e] (r_1415_21_fwd)
   adenosine [cytoplasm] + H+ [extracellular] → H+ [cytoplasm] + adenosine [extracellular]
   Genes: KLMA_50139

15026. antiport: adenosine vs H+ [c]<=>[e] (r_1415_2_rvs)
   H+ [cytoplasm] + adenosine [extracellular] → adenosine [cytoplasm] + H+ [extracellular]
   Genes: KLMA_10519

15027. antiport: adenosine vs H+ [c]<=>[e] (r_1415_2_fwd)
   adenosine [cytoplasm] + H+ [extracellular] → H+ [cytoplasm] + adenosine [extracellular]
   Genes: KLMA_10519

15028. antiport: adenosine vs H+ [c]<=>[e] (r_1415_3_rvs)
   H+ [cytoplasm] + adenosine [extracellular] → adenosine [cytoplasm] + H+ [extracellular]
   Genes: KLMA_10008

15029. antiport: adenosine vs H+ [c]<=>[e] (r_1415_3_fwd)
   adenosine [cytoplasm] + H+ [extracellular] → H+ [cytoplasm] + adenosine [extracellular]
   Genes: KLMA_10008

15030. antiport: adenosine vs H+ [c]<=>[e] (r_1415_4_rvs)
   H+ [cytoplasm] + adenosine [extracellular] → adenosine [cytoplasm] + H+ [extracellular]
   Genes: KLMA_10010

15031. antiport: adenosine vs H+ [c]<=>[e] (r_1415_4_fwd)
   adenosine [cytoplasm] + H+ [extracellular] → H+ [cytoplasm] + adenosine [extracellular]
   Genes: KLMA_10010

15032. antiport: adenosine vs H+ [c]<=>[e] (r_1415_5_rvs)
   H+ [cytoplasm] + adenosine [extracellular] → adenosine [cytoplasm] + H+ [extracellular]
   Genes: KLMA_40087

15033. antiport: adenosine vs H+ [c]<=>[e] (r_1415_5_fwd)
   adenosine [cytoplasm] + H+ [extracellular] → H+ [cytoplasm] + adenosine [extracellular]
   Genes: KLMA_40087

15034. antiport: adenosine vs H+ [c]<=>[e] (r_1415_6_rvs)
   H+ [cytoplasm] + adenosine [extracellular] → adenosine [cytoplasm] + H+ [extracellular]
   Genes: KLMA_10789

15035. antiport: adenosine vs H+ [c]<=>[e] (r_1415_6_fwd)
   adenosine [cytoplasm] + H+ [extracellular] → H+ [cytoplasm] + adenosine [extracellular]
   Genes: KLMA_10789

15036. antiport: adenosine vs H+ [c]<=>[e] (r_1415_7_rvs)
   H+ [cytoplasm] + adenosine [extracellular] → adenosine [cytoplasm] + H+ [extracellular]
   Genes: KLMA_40627

15037. antiport: adenosine vs H+ [c]<=>[e] (r_1415_7_fwd)
   adenosine [cytoplasm] + H+ [extracellular] → H+ [cytoplasm] + adenosine [extracellular]
   Genes: KLMA_40627

15038. antiport: adenosine vs H+ [c]<=>[e] (r_1415_8_rvs)
   H+ [cytoplasm] + adenosine [extracellular] → adenosine [cytoplasm] + H+ [extracellular]
   Genes: KLMA_80071

15039. antiport: adenosine vs H+ [c]<=>[e] (r_1415_8_fwd)
   adenosine [cytoplasm] + H+ [extracellular] → H+ [cytoplasm] + adenosine [extracellular]
   Genes: KLMA_80071

15040. antiport: adenosine vs H+ [c]<=>[e] (r_1415_9_rvs)
   H+ [cytoplasm] + adenosine [extracellular] → adenosine [cytoplasm] + H+ [extracellular]
   Genes: KLMA_10009

15041. antiport: adenosine vs H+ [c]<=>[e] (r_1415_9_fwd)
   adenosine [cytoplasm] + H+ [extracellular] → H+ [cytoplasm] + adenosine [extracellular]
   Genes: KLMA_10009

15042. diffusion: adenosine [e]<=>[c] (r_1556_fwd)
   adenosine [extracellular] → adenosine [cytoplasm]
   Genes: KLMA_30234

15043. diffusion: adenosine [e]<=>[c] (r_1556_rvs)
   adenosine [cytoplasm] → adenosine [extracellular]
   Genes: KLMA_30234

15044. active diffusion: butanoic acid [c]=>[e] (r_1222_1)
   ATP [cytoplasm] + H2O [cytoplasm] + butanoic acid [cytoplasm] → H+ [cytoplasm] + ADP [cytoplasm] + phosphate [cytoplasm] + butanoic acid [extracellular]
   Genes: KLMA_20644

15045. diffusion: butanoic acid [e]<=>[c] (r_1573_1_rvs)
   butanoic acid [extracellular] → butanoic acid [cytoplasm]
   Genes: KLMA_20691

15046. active diffusion: butanoic acid [c]=>[e] (r_1222_2)
   ATP [cytoplasm] + H2O [cytoplasm] + butanoic acid [cytoplasm] → H+ [cytoplasm] + ADP [cytoplasm] + phosphate [cytoplasm] + butanoic acid [extracellular]
   Genes: KLMA_50118

15047. diffusion: butanoic acid [e]<=>[c] (r_1573_2_rvs)
   butanoic acid [extracellular] → butanoic acid [cytoplasm]
   Genes: KLMA_20459

15048. active diffusion: butanoic acid [c]=>[e] (r_1222_3)
   ATP [cytoplasm] + H2O [cytoplasm] + butanoic acid [cytoplasm] → H+ [cytoplasm] + ADP [cytoplasm] + phosphate [cytoplasm] + butanoic acid [extracellular]
   Genes: KLMA_70191

15049. diffusion: butanoic acid [e]<=>[c] (r_1573_3_rvs)
   butanoic acid [extracellular] → butanoic acid [cytoplasm]
   Genes: KLMA_80367

15050. active diffusion: butanoic acid [c]=>[e] (r_1222_4)
   ATP [cytoplasm] + H2O [cytoplasm] + butanoic acid [cytoplasm] → H+ [cytoplasm] + ADP [cytoplasm] + phosphate [cytoplasm] + butanoic acid [extracellular]
   Genes: KLMA_10710

15051. diffusion: butanoic acid [e]<=>[c] (r_1573_4_rvs)
   butanoic acid [extracellular] → butanoic acid [cytoplasm]
   Genes: KLMA_50592

15052. active diffusion: butanoic acid [c]=>[e] (r_1222_5)
   ATP [cytoplasm] + H2O [cytoplasm] + butanoic acid [cytoplasm] → H+ [cytoplasm] + ADP [cytoplasm] + phosphate [cytoplasm] + butanoic acid [extracellular]
   Genes: KLMA_50290

15053. diffusion: butanoic acid [e]<=>[c] (r_1573_5_rvs)
   butanoic acid [extracellular] → butanoic acid [cytoplasm]
   Genes: KLMA_10712

15054. diffusion: butanoic acid [e]<=>[c] (r_1573_1_fwd)
   butanoic acid [cytoplasm] → butanoic acid [extracellular]
   Genes: KLMA_20691

15055. diffusion: butanoic acid [e]<=>[c] (r_1573_6_rvs)
   butanoic acid [extracellular] → butanoic acid [cytoplasm]
   Genes: KLMA_50274

15056. diffusion: butanoic acid [e]<=>[c] (r_1573_2_fwd)
   butanoic acid [cytoplasm] → butanoic acid [extracellular]
   Genes: KLMA_20459

15057. diffusion: butanoic acid [e]<=>[c] (r_1573_3_fwd)
   butanoic acid [cytoplasm] → butanoic acid [extracellular]
   Genes: KLMA_80367

15058. diffusion: butanoic acid [e]<=>[c] (r_1573_4_fwd)
   butanoic acid [cytoplasm] → butanoic acid [extracellular]
   Genes: KLMA_50592

15059. diffusion: butanoic acid [e]<=>[c] (r_1573_5_fwd)
   butanoic acid [cytoplasm] → butanoic acid [extracellular]
   Genes: KLMA_10712

15060. diffusion: butanoic acid [e]<=>[c] (r_1573_6_fwd)
   butanoic acid [cytoplasm] → butanoic acid [extracellular]
   Genes: KLMA_50274

15061. active diffusion: D-glucitol [c]=>[e] (r_1223_1)
   ATP [cytoplasm] + H2O [cytoplasm] + D-glucitol [cytoplasm] → H+ [cytoplasm] + ADP [cytoplasm] + phosphate [cytoplasm] + D-glucitol [extracellular]
   Genes: KLMA_80322

15062. active diffusion: D-glucitol [e]=>[c] (r_1224_1)
   ATP [cytoplasm] + H2O [cytoplasm] + D-glucitol [extracellular] → H+ [cytoplasm] + ADP [cytoplasm] + phosphate [cytoplasm] + D-glucitol [cytoplasm]
   Genes: KLMA_10655

15063. active diffusion: D-glucitol [c]=>[e] (r_1223_10)
   ATP [cytoplasm] + H2O [cytoplasm] + D-glucitol [cytoplasm] → H+ [cytoplasm] + ADP [cytoplasm] + phosphate [cytoplasm] + D-glucitol [extracellular]
   Genes: KLMA_20424

15064. active diffusion: D-glucitol [e]=>[c] (r_1224_2)
   ATP [cytoplasm] + H2O [cytoplasm] + D-glucitol [extracellular] → H+ [cytoplasm] + ADP [cytoplasm] + phosphate [cytoplasm] + D-glucitol [cytoplasm]
   Genes: KLMA_40244

15065. active diffusion: D-glucitol [c]=>[e] (r_1223_11)
   ATP [cytoplasm] + H2O [cytoplasm] + D-glucitol [cytoplasm] → H+ [cytoplasm] + ADP [cytoplasm] + phosphate [cytoplasm] + D-glucitol [extracellular]
   Genes: KLMA_10811

15066. active diffusion: D-glucitol [e]=>[c] (r_1224_3)
   ATP [cytoplasm] + H2O [cytoplasm] + D-glucitol [extracellular] → H+ [cytoplasm] + ADP [cytoplasm] + phosphate [cytoplasm] + D-glucitol [cytoplasm]
   Genes: KLMA_40245

15067. active diffusion: D-glucitol [c]=>[e] (r_1223_12)
   ATP [cytoplasm] + H2O [cytoplasm] + D-glucitol [cytoplasm] → H+ [cytoplasm] + ADP [cytoplasm] + phosphate [cytoplasm] + D-glucitol [extracellular]
   Genes: KLMA_20093

15068. active diffusion: D-glucitol [e]=>[c] (r_1224_4)
   ATP [cytoplasm] + H2O [cytoplasm] + D-glucitol [extracellular] → H+ [cytoplasm] + ADP [cytoplasm] + phosphate [cytoplasm] + D-glucitol [cytoplasm]
   Genes: KLMA_10653

15069. active diffusion: D-glucitol [c]=>[e] (r_1223_13)
   ATP [cytoplasm] + H2O [cytoplasm] + D-glucitol [cytoplasm] → H+ [cytoplasm] + ADP [cytoplasm] + phosphate [cytoplasm] + D-glucitol [extracellular]
   Genes: KLMA_50087

15070. symport: D-glucitol, H+ [e]<=>[c] (r_1336_10_fwd)
   H+ [extracellular] + D-glucitol [extracellular] → H+ [cytoplasm] + D-glucitol [cytoplasm]
   Genes: KLMA_50362

15071. active diffusion: D-glucitol [c]=>[e] (r_1223_14)
   ATP [cytoplasm] + H2O [cytoplasm] + D-glucitol [cytoplasm] → H+ [cytoplasm] + ADP [cytoplasm] + phosphate [cytoplasm] + D-glucitol [extracellular]
   Genes: KLMA_10353

15072. symport: D-glucitol, H+ [e]<=>[c] (r_1336_11_fwd)
   H+ [extracellular] + D-glucitol [extracellular] → H+ [cytoplasm] + D-glucitol [cytoplasm]
   Genes: KLMA_20402

15073. active diffusion: D-glucitol [c]=>[e] (r_1223_15)
   ATP [cytoplasm] + H2O [cytoplasm] + D-glucitol [cytoplasm] → H+ [cytoplasm] + ADP [cytoplasm] + phosphate [cytoplasm] + D-glucitol [extracellular]
   Genes: KLMA_60294

15074. symport: D-glucitol, H+ [e]<=>[c] (r_1336_12_fwd)
   H+ [extracellular] + D-glucitol [extracellular] → H+ [cytoplasm] + D-glucitol [cytoplasm]
   Genes: KLMA_20580

15075. active diffusion: D-glucitol [c]=>[e] (r_1223_16)
   ATP [cytoplasm] + H2O [cytoplasm] + D-glucitol [cytoplasm] → H+ [cytoplasm] + ADP [cytoplasm] + phosphate [cytoplasm] + D-glucitol [extracellular]
   Genes: KLMA_50195

15076. symport: D-glucitol, H+ [e]<=>[c] (r_1336_13_fwd)
   H+ [extracellular] + D-glucitol [extracellular] → H+ [cytoplasm] + D-glucitol [cytoplasm]
   Genes: KLMA_70050

15077. active diffusion: D-glucitol [c]=>[e] (r_1223_17)
   ATP [cytoplasm] + H2O [cytoplasm] + D-glucitol [cytoplasm] → H+ [cytoplasm] + ADP [cytoplasm] + phosphate [cytoplasm] + D-glucitol [extracellular]
   Genes: KLMA_20731

15078. symport: D-glucitol, H+ [e]<=>[c] (r_1336_14_fwd)
   H+ [extracellular] + D-glucitol [extracellular] → H+ [cytoplasm] + D-glucitol [cytoplasm]
   Genes: KLMA_20830

15079. active diffusion: D-glucitol [c]=>[e] (r_1223_18)
   ATP [cytoplasm] + H2O [cytoplasm] + D-glucitol [cytoplasm] → H+ [cytoplasm] + ADP [cytoplasm] + phosphate [cytoplasm] + D-glucitol [extracellular]
   Genes: KLMA_70202

15080. symport: D-glucitol, H+ [e]<=>[c] (r_1336_15_fwd)
   H+ [extracellular] + D-glucitol [extracellular] → H+ [cytoplasm] + D-glucitol [cytoplasm]
   Genes: KLMA_30010

15081. active diffusion: D-glucitol [c]=>[e] (r_1223_19)
   ATP [cytoplasm] + H2O [cytoplasm] + D-glucitol [cytoplasm] → H+ [cytoplasm] + ADP [cytoplasm] + phosphate [cytoplasm] + D-glucitol [extracellular]
   Genes: KLMA_40309

15082. symport: D-glucitol, H+ [e]<=>[c] (r_1336_16_fwd)
   H+ [extracellular] + D-glucitol [extracellular] → H+ [cytoplasm] + D-glucitol [cytoplasm]
   Genes: KLMA_30728

15083. active diffusion: D-glucitol [c]=>[e] (r_1223_2)
   ATP [cytoplasm] + H2O [cytoplasm] + D-glucitol [cytoplasm] → H+ [cytoplasm] + ADP [cytoplasm] + phosphate [cytoplasm] + D-glucitol [extracellular]
   Genes: KLMA_30456

15084. symport: D-glucitol, H+ [e]<=>[c] (r_1336_17_fwd)
   H+ [extracellular] + D-glucitol [extracellular] → H+ [cytoplasm] + D-glucitol [cytoplasm]
   Genes: KLMA_80005

15085. active diffusion: D-glucitol [c]=>[e] (r_1223_20)
   ATP [cytoplasm] + H2O [cytoplasm] + D-glucitol [cytoplasm] → H+ [cytoplasm] + ADP [cytoplasm] + phosphate [cytoplasm] + D-glucitol [extracellular]
   Genes: KLMA_40459

15086. symport: D-glucitol, H+ [e]<=>[c] (r_1336_18_fwd)
   H+ [extracellular] + D-glucitol [extracellular] → H+ [cytoplasm] + D-glucitol [cytoplasm]
   Genes: KLMA_20638

15087. active diffusion: D-glucitol [c]=>[e] (r_1223_3)
   ATP [cytoplasm] + H2O [cytoplasm] + D-glucitol [cytoplasm] → H+ [cytoplasm] + ADP [cytoplasm] + phosphate [cytoplasm] + D-glucitol [extracellular]
   Genes: KLMA_40511

15088. symport: D-glucitol, H+ [e]<=>[c] (r_1336_19_fwd)
   H+ [extracellular] + D-glucitol [extracellular] → H+ [cytoplasm] + D-glucitol [cytoplasm]
   Genes: KLMA_50363

15089. active diffusion: D-glucitol [c]=>[e] (r_1223_4)
   ATP [cytoplasm] + H2O [cytoplasm] + D-glucitol [cytoplasm] → H+ [cytoplasm] + ADP [cytoplasm] + phosphate [cytoplasm] + D-glucitol [extracellular]
   Genes: KLMA_60198

15090. symport: D-glucitol, H+ [e]<=>[c] (r_1336_1_fwd)
   H+ [extracellular] + D-glucitol [extracellular] → H+ [cytoplasm] + D-glucitol [cytoplasm]
   Genes: KLMA_10545

15091. active diffusion: D-glucitol [c]=>[e] (r_1223_5)
   ATP [cytoplasm] + H2O [cytoplasm] + D-glucitol [cytoplasm] → H+ [cytoplasm] + ADP [cytoplasm] + phosphate [cytoplasm] + D-glucitol [extracellular]
   Genes: KLMA_70295

15092. symport: D-glucitol, H+ [e]<=>[c] (r_1336_20_fwd)
   H+ [extracellular] + D-glucitol [extracellular] → H+ [cytoplasm] + D-glucitol [cytoplasm]
   Genes: KLMA_50364

15093. active diffusion: D-glucitol [c]=>[e] (r_1223_6)
   ATP [cytoplasm] + H2O [cytoplasm] + D-glucitol [cytoplasm] → H+ [cytoplasm] + ADP [cytoplasm] + phosphate [cytoplasm] + D-glucitol [extracellular]
   Genes: KLMA_20626

15094. symport: D-glucitol, H+ [e]<=>[c] (r_1336_21_fwd)
   H+ [extracellular] + D-glucitol [extracellular] → H+ [cytoplasm] + D-glucitol [cytoplasm]
   Genes: KLMA_60507

15095. active diffusion: D-glucitol [c]=>[e] (r_1223_7)
   ATP [cytoplasm] + H2O [cytoplasm] + D-glucitol [cytoplasm] → H+ [cytoplasm] + ADP [cytoplasm] + phosphate [cytoplasm] + D-glucitol [extracellular]
   Genes: KLMA_20193

15096. symport: D-glucitol, H+ [e]<=>[c] (r_1336_22_fwd)
   H+ [extracellular] + D-glucitol [extracellular] → H+ [cytoplasm] + D-glucitol [cytoplasm]
   Genes: KLMA_30607

15097. active diffusion: D-glucitol [c]=>[e] (r_1223_8)
   ATP [cytoplasm] + H2O [cytoplasm] + D-glucitol [cytoplasm] → H+ [cytoplasm] + ADP [cytoplasm] + phosphate [cytoplasm] + D-glucitol [extracellular]
   Genes: KLMA_80337

15098. symport: D-glucitol, H+ [e]<=>[c] (r_1336_23_fwd)
   H+ [extracellular] + D-glucitol [extracellular] → H+ [cytoplasm] + D-glucitol [cytoplasm]
   Genes: KLMA_60180

15099. active diffusion: D-glucitol [c]=>[e] (r_1223_9)
   ATP [cytoplasm] + H2O [cytoplasm] + D-glucitol [cytoplasm] → H+ [cytoplasm] + ADP [cytoplasm] + phosphate [cytoplasm] + D-glucitol [extracellular]
   Genes: KLMA_50550

15100. symport: D-glucitol, H+ [e]<=>[c] (r_1336_24_fwd)
   H+ [extracellular] + D-glucitol [extracellular] → H+ [cytoplasm] + D-glucitol [cytoplasm]
   Genes: KLMA_70145

15101. symport: D-glucitol, H+ [e]<=>[c] (r_1336_10_rvs)
   H+ [cytoplasm] + D-glucitol [cytoplasm] → H+ [extracellular] + D-glucitol [extracellular]
   Genes: KLMA_50362

15102. symport: D-glucitol, H+ [e]<=>[c] (r_1336_25_fwd)
   H+ [extracellular] + D-glucitol [extracellular] → H+ [cytoplasm] + D-glucitol [cytoplasm]
   Genes: KLMA_80101

15103. symport: D-glucitol, H+ [e]<=>[c] (r_1336_11_rvs)
   H+ [cytoplasm] + D-glucitol [cytoplasm] → H+ [extracellular] + D-glucitol [extracellular]
   Genes: KLMA_20402

15104. symport: D-glucitol, H+ [e]<=>[c] (r_1336_2_fwd)
   H+ [extracellular] + D-glucitol [extracellular] → H+ [cytoplasm] + D-glucitol [cytoplasm]
   Genes: KLMA_10546

15105. symport: D-glucitol, H+ [e]<=>[c] (r_1336_12_rvs)
   H+ [cytoplasm] + D-glucitol [cytoplasm] → H+ [extracellular] + D-glucitol [extracellular]
   Genes: KLMA_20580

15106. symport: D-glucitol, H+ [e]<=>[c] (r_1336_3_fwd)
   H+ [extracellular] + D-glucitol [extracellular] → H+ [cytoplasm] + D-glucitol [cytoplasm]
   Genes: KLMA_10547

15107. symport: D-glucitol, H+ [e]<=>[c] (r_1336_13_rvs)
   H+ [cytoplasm] + D-glucitol [cytoplasm] → H+ [extracellular] + D-glucitol [extracellular]
   Genes: KLMA_70050

15108. symport: D-glucitol, H+ [e]<=>[c] (r_1336_4_fwd)
   H+ [extracellular] + D-glucitol [extracellular] → H+ [cytoplasm] + D-glucitol [cytoplasm]
   Genes: KLMA_50032

15109. symport: D-glucitol, H+ [e]<=>[c] (r_1336_14_rvs)
   H+ [cytoplasm] + D-glucitol [cytoplasm] → H+ [extracellular] + D-glucitol [extracellular]
   Genes: KLMA_20830

15110. symport: D-glucitol, H+ [e]<=>[c] (r_1336_5_fwd)
   H+ [extracellular] + D-glucitol [extracellular] → H+ [cytoplasm] + D-glucitol [cytoplasm]
   Genes: KLMA_80389

15111. symport: D-glucitol, H+ [e]<=>[c] (r_1336_15_rvs)
   H+ [cytoplasm] + D-glucitol [cytoplasm] → H+ [extracellular] + D-glucitol [extracellular]
   Genes: KLMA_30010

15112. symport: D-glucitol, H+ [e]<=>[c] (r_1336_6_fwd)
   H+ [extracellular] + D-glucitol [extracellular] → H+ [cytoplasm] + D-glucitol [cytoplasm]
   Genes: KLMA_70003

15113. symport: D-glucitol, H+ [e]<=>[c] (r_1336_16_rvs)
   H+ [cytoplasm] + D-glucitol [cytoplasm] → H+ [extracellular] + D-glucitol [extracellular]
   Genes: KLMA_30728

15114. symport: D-glucitol, H+ [e]<=>[c] (r_1336_7_fwd)
   H+ [extracellular] + D-glucitol [extracellular] → H+ [cytoplasm] + D-glucitol [cytoplasm]
   Genes: KLMA_80273

15115. symport: D-glucitol, H+ [e]<=>[c] (r_1336_17_rvs)
   H+ [cytoplasm] + D-glucitol [cytoplasm] → H+ [extracellular] + D-glucitol [extracellular]
   Genes: KLMA_80005

15116. symport: D-glucitol, H+ [e]<=>[c] (r_1336_8_fwd)
   H+ [extracellular] + D-glucitol [extracellular] → H+ [cytoplasm] + D-glucitol [cytoplasm]
   Genes: KLMA_50360

15117. symport: D-glucitol, H+ [e]<=>[c] (r_1336_18_rvs)
   H+ [cytoplasm] + D-glucitol [cytoplasm] → H+ [extracellular] + D-glucitol [extracellular]
   Genes: KLMA_20638

15118. symport: D-glucitol, H+ [e]<=>[c] (r_1336_9_fwd)
   H+ [extracellular] + D-glucitol [extracellular] → H+ [cytoplasm] + D-glucitol [cytoplasm]
   Genes: KLMA_50361

15119. symport: D-glucitol, H+ [e]<=>[c] (r_1336_19_rvs)
   H+ [cytoplasm] + D-glucitol [cytoplasm] → H+ [extracellular] + D-glucitol [extracellular]
   Genes: KLMA_50363

15120. antiport: D-glucitol vs H+ [e]<=>[c] (r_1435_10_rvs)
   H+ [cytoplasm] + D-glucitol [extracellular] → D-glucitol [cytoplasm] + H+ [extracellular]
   Genes: KLMA_30001

15121. symport: D-glucitol, H+ [e]<=>[c] (r_1336_1_rvs)
   H+ [cytoplasm] + D-glucitol [cytoplasm] → H+ [extracellular] + D-glucitol [extracellular]
   Genes: KLMA_10545

15122. antiport: D-glucitol vs H+ [e]<=>[c] (r_1435_11_rvs)
   H+ [cytoplasm] + D-glucitol [extracellular] → D-glucitol [cytoplasm] + H+ [extracellular]
   Genes: KLMA_50001

15123. symport: D-glucitol, H+ [e]<=>[c] (r_1336_20_rvs)
   H+ [cytoplasm] + D-glucitol [cytoplasm] → H+ [extracellular] + D-glucitol [extracellular]
   Genes: KLMA_50364

15124. antiport: D-glucitol vs H+ [e]<=>[c] (r_1435_12_rvs)
   H+ [cytoplasm] + D-glucitol [extracellular] → D-glucitol [cytoplasm] + H+ [extracellular]
   Genes: KLMA_50327

15125. symport: D-glucitol, H+ [e]<=>[c] (r_1336_21_rvs)
   H+ [cytoplasm] + D-glucitol [cytoplasm] → H+ [extracellular] + D-glucitol [extracellular]
   Genes: KLMA_60507

15126. antiport: D-glucitol vs H+ [e]<=>[c] (r_1435_13_rvs)
   H+ [cytoplasm] + D-glucitol [extracellular] → D-glucitol [cytoplasm] + H+ [extracellular]
   Genes: KLMA_60558

15127. symport: D-glucitol, H+ [e]<=>[c] (r_1336_22_rvs)
   H+ [cytoplasm] + D-glucitol [cytoplasm] → H+ [extracellular] + D-glucitol [extracellular]
   Genes: KLMA_30607

15128. antiport: D-glucitol vs H+ [e]<=>[c] (r_1435_14_rvs)
   H+ [cytoplasm] + D-glucitol [extracellular] → D-glucitol [cytoplasm] + H+ [extracellular]
   Genes: KLMA_70001

15129. symport: D-glucitol, H+ [e]<=>[c] (r_1336_23_rvs)
   H+ [cytoplasm] + D-glucitol [cytoplasm] → H+ [extracellular] + D-glucitol [extracellular]
   Genes: KLMA_60180

15130. antiport: D-glucitol vs H+ [e]<=>[c] (r_1435_15_rvs)
   H+ [cytoplasm] + D-glucitol [extracellular] → D-glucitol [cytoplasm] + H+ [extracellular]
   Genes: KLMA_50233

15131. symport: D-glucitol, H+ [e]<=>[c] (r_1336_24_rvs)
   H+ [cytoplasm] + D-glucitol [cytoplasm] → H+ [extracellular] + D-glucitol [extracellular]
   Genes: KLMA_70145

15132. antiport: D-glucitol vs H+ [e]<=>[c] (r_1435_16_rvs)
   H+ [cytoplasm] + D-glucitol [extracellular] → D-glucitol [cytoplasm] + H+ [extracellular]
   Genes: KLMA_30276

15133. symport: D-glucitol, H+ [e]<=>[c] (r_1336_25_rvs)
   H+ [cytoplasm] + D-glucitol [cytoplasm] → H+ [extracellular] + D-glucitol [extracellular]
   Genes: KLMA_80101

15134. antiport: D-glucitol vs H+ [e]<=>[c] (r_1435_17_rvs)
   H+ [cytoplasm] + D-glucitol [extracellular] → D-glucitol [cytoplasm] + H+ [extracellular]
   Genes: KLMA_40096

15135. symport: D-glucitol, H+ [e]<=>[c] (r_1336_2_rvs)
   H+ [cytoplasm] + D-glucitol [cytoplasm] → H+ [extracellular] + D-glucitol [extracellular]
   Genes: KLMA_10546

15136. antiport: D-glucitol vs H+ [e]<=>[c] (r_1435_18_rvs)
   H+ [cytoplasm] + D-glucitol [extracellular] → D-glucitol [cytoplasm] + H+ [extracellular]
   Genes: KLMA_20544

15137. symport: D-glucitol, H+ [e]<=>[c] (r_1336_3_rvs)
   H+ [cytoplasm] + D-glucitol [cytoplasm] → H+ [extracellular] + D-glucitol [extracellular]
   Genes: KLMA_10547

15138. antiport: D-glucitol vs H+ [e]<=>[c] (r_1435_19_rvs)
   H+ [cytoplasm] + D-glucitol [extracellular] → D-glucitol [cytoplasm] + H+ [extracellular]
   Genes: KLMA_20151

15139. symport: D-glucitol, H+ [e]<=>[c] (r_1336_4_rvs)
   H+ [cytoplasm] + D-glucitol [cytoplasm] → H+ [extracellular] + D-glucitol [extracellular]
   Genes: KLMA_50032

15140. antiport: D-glucitol vs H+ [e]<=>[c] (r_1435_1_rvs)
   H+ [cytoplasm] + D-glucitol [extracellular] → D-glucitol [cytoplasm] + H+ [extracellular]
   Genes: KLMA_80174

15141. symport: D-glucitol, H+ [e]<=>[c] (r_1336_5_rvs)
   H+ [cytoplasm] + D-glucitol [cytoplasm] → H+ [extracellular] + D-glucitol [extracellular]
   Genes: KLMA_80389

15142. antiport: D-glucitol vs H+ [e]<=>[c] (r_1435_20_rvs)
   H+ [cytoplasm] + D-glucitol [extracellular] → D-glucitol [cytoplasm] + H+ [extracellular]
   Genes: KLMA_40084

15143. symport: D-glucitol, H+ [e]<=>[c] (r_1336_6_rvs)
   H+ [cytoplasm] + D-glucitol [cytoplasm] → H+ [extracellular] + D-glucitol [extracellular]
   Genes: KLMA_70003

15144. antiport: D-glucitol vs H+ [e]<=>[c] (r_1435_21_rvs)
   H+ [cytoplasm] + D-glucitol [extracellular] → D-glucitol [cytoplasm] + H+ [extracellular]
   Genes: KLMA_50139

15145. symport: D-glucitol, H+ [e]<=>[c] (r_1336_7_rvs)
   H+ [cytoplasm] + D-glucitol [cytoplasm] → H+ [extracellular] + D-glucitol [extracellular]
   Genes: KLMA_80273

15146. antiport: D-glucitol vs H+ [e]<=>[c] (r_1435_2_rvs)
   H+ [cytoplasm] + D-glucitol [extracellular] → D-glucitol [cytoplasm] + H+ [extracellular]
   Genes: KLMA_10519

15147. symport: D-glucitol, H+ [e]<=>[c] (r_1336_8_rvs)
   H+ [cytoplasm] + D-glucitol [cytoplasm] → H+ [extracellular] + D-glucitol [extracellular]
   Genes: KLMA_50360

15148. antiport: D-glucitol vs H+ [e]<=>[c] (r_1435_3_rvs)
   H+ [cytoplasm] + D-glucitol [extracellular] → D-glucitol [cytoplasm] + H+ [extracellular]
   Genes: KLMA_10008

15149. symport: D-glucitol, H+ [e]<=>[c] (r_1336_9_rvs)
   H+ [cytoplasm] + D-glucitol [cytoplasm] → H+ [extracellular] + D-glucitol [extracellular]
   Genes: KLMA_50361

15150. antiport: D-glucitol vs H+ [e]<=>[c] (r_1435_4_rvs)
   H+ [cytoplasm] + D-glucitol [extracellular] → D-glucitol [cytoplasm] + H+ [extracellular]
   Genes: KLMA_10010

15151. antiport: D-glucitol vs H+ [e]<=>[c] (r_1435_10_fwd)
   D-glucitol [cytoplasm] + H+ [extracellular] → H+ [cytoplasm] + D-glucitol [extracellular]
   Genes: KLMA_30001

15152. antiport: D-glucitol vs H+ [e]<=>[c] (r_1435_5_rvs)
   H+ [cytoplasm] + D-glucitol [extracellular] → D-glucitol [cytoplasm] + H+ [extracellular]
   Genes: KLMA_40087

15153. antiport: D-glucitol vs H+ [e]<=>[c] (r_1435_11_fwd)
   D-glucitol [cytoplasm] + H+ [extracellular] → H+ [cytoplasm] + D-glucitol [extracellular]
   Genes: KLMA_50001

15154. antiport: D-glucitol vs H+ [e]<=>[c] (r_1435_6_rvs)
   H+ [cytoplasm] + D-glucitol [extracellular] → D-glucitol [cytoplasm] + H+ [extracellular]
   Genes: KLMA_10789

15155. antiport: D-glucitol vs H+ [e]<=>[c] (r_1435_12_fwd)
   D-glucitol [cytoplasm] + H+ [extracellular] → H+ [cytoplasm] + D-glucitol [extracellular]
   Genes: KLMA_50327

15156. antiport: D-glucitol vs H+ [e]<=>[c] (r_1435_7_rvs)
   H+ [cytoplasm] + D-glucitol [extracellular] → D-glucitol [cytoplasm] + H+ [extracellular]
   Genes: KLMA_40627

15157. antiport: D-glucitol vs H+ [e]<=>[c] (r_1435_13_fwd)
   D-glucitol [cytoplasm] + H+ [extracellular] → H+ [cytoplasm] + D-glucitol [extracellular]
   Genes: KLMA_60558

15158. antiport: D-glucitol vs H+ [e]<=>[c] (r_1435_8_rvs)
   H+ [cytoplasm] + D-glucitol [extracellular] → D-glucitol [cytoplasm] + H+ [extracellular]
   Genes: KLMA_80071

15159. antiport: D-glucitol vs H+ [e]<=>[c] (r_1435_14_fwd)
   D-glucitol [cytoplasm] + H+ [extracellular] → H+ [cytoplasm] + D-glucitol [extracellular]
   Genes: KLMA_70001

15160. antiport: D-glucitol vs H+ [e]<=>[c] (r_1435_9_rvs)
   H+ [cytoplasm] + D-glucitol [extracellular] → D-glucitol [cytoplasm] + H+ [extracellular]
   Genes: KLMA_10009

15161. antiport: D-glucitol vs H+ [e]<=>[c] (r_1435_15_fwd)
   D-glucitol [cytoplasm] + H+ [extracellular] → H+ [cytoplasm] + D-glucitol [extracellular]
   Genes: KLMA_50233

15162. antiport: D-glucitol vs H+ [e]<=>[c] (r_1435_16_fwd)
   D-glucitol [cytoplasm] + H+ [extracellular] → H+ [cytoplasm] + D-glucitol [extracellular]
   Genes: KLMA_30276

15163. antiport: D-glucitol vs H+ [e]<=>[c] (r_1435_17_fwd)
   D-glucitol [cytoplasm] + H+ [extracellular] → H+ [cytoplasm] + D-glucitol [extracellular]
   Genes: KLMA_40096

15164. antiport: D-glucitol vs H+ [e]<=>[c] (r_1435_18_fwd)
   D-glucitol [cytoplasm] + H+ [extracellular] → H+ [cytoplasm] + D-glucitol [extracellular]
   Genes: KLMA_20544

15165. antiport: D-glucitol vs H+ [e]<=>[c] (r_1435_19_fwd)
   D-glucitol [cytoplasm] + H+ [extracellular] → H+ [cytoplasm] + D-glucitol [extracellular]
   Genes: KLMA_20151

15166. antiport: D-glucitol vs H+ [e]<=>[c] (r_1435_1_fwd)
   D-glucitol [cytoplasm] + H+ [extracellular] → H+ [cytoplasm] + D-glucitol [extracellular]
   Genes: KLMA_80174

15167. antiport: D-glucitol vs H+ [e]<=>[c] (r_1435_20_fwd)
   D-glucitol [cytoplasm] + H+ [extracellular] → H+ [cytoplasm] + D-glucitol [extracellular]
   Genes: KLMA_40084

15168. antiport: D-glucitol vs H+ [e]<=>[c] (r_1435_21_fwd)
   D-glucitol [cytoplasm] + H+ [extracellular] → H+ [cytoplasm] + D-glucitol [extracellular]
   Genes: KLMA_50139

15169. antiport: D-glucitol vs H+ [e]<=>[c] (r_1435_2_fwd)
   D-glucitol [cytoplasm] + H+ [extracellular] → H+ [cytoplasm] + D-glucitol [extracellular]
   Genes: KLMA_10519

15170. antiport: D-glucitol vs H+ [e]<=>[c] (r_1435_3_fwd)
   D-glucitol [cytoplasm] + H+ [extracellular] → H+ [cytoplasm] + D-glucitol [extracellular]
   Genes: KLMA_10008

15171. antiport: D-glucitol vs H+ [e]<=>[c] (r_1435_4_fwd)
   D-glucitol [cytoplasm] + H+ [extracellular] → H+ [cytoplasm] + D-glucitol [extracellular]
   Genes: KLMA_10010

15172. antiport: D-glucitol vs H+ [e]<=>[c] (r_1435_5_fwd)
   D-glucitol [cytoplasm] + H+ [extracellular] → H+ [cytoplasm] + D-glucitol [extracellular]
   Genes: KLMA_40087

15173. antiport: D-glucitol vs H+ [e]<=>[c] (r_1435_6_fwd)
   D-glucitol [cytoplasm] + H+ [extracellular] → H+ [cytoplasm] + D-glucitol [extracellular]
   Genes: KLMA_10789

15174. antiport: D-glucitol vs H+ [e]<=>[c] (r_1435_7_fwd)
   D-glucitol [cytoplasm] + H+ [extracellular] → H+ [cytoplasm] + D-glucitol [extracellular]
   Genes: KLMA_40627

15175. antiport: D-glucitol vs H+ [e]<=>[c] (r_1435_8_fwd)
   D-glucitol [cytoplasm] + H+ [extracellular] → H+ [cytoplasm] + D-glucitol [extracellular]
   Genes: KLMA_80071

15176. antiport: D-glucitol vs H+ [e]<=>[c] (r_1435_9_fwd)
   D-glucitol [cytoplasm] + H+ [extracellular] → H+ [cytoplasm] + D-glucitol [extracellular]
   Genes: KLMA_10009

15177. active diffusion: D-mannitol [c]=>[e] (r_1225_1)
   ATP [cytoplasm] + H2O [cytoplasm] + D-mannitol [cytoplasm] → H+ [cytoplasm] + ADP [cytoplasm] + phosphate [cytoplasm] + D-mannitol [extracellular]
   Genes: KLMA_80322

15178. active diffusion: D-mannitol [e]<=>[c] (r_1226_1)
   ATP [cytoplasm] + H2O [cytoplasm] + D-mannitol [extracellular] → H+ [cytoplasm] + ADP [cytoplasm] + phosphate [cytoplasm] + D-mannitol [cytoplasm]
   Genes: KLMA_10655

15179. active diffusion: D-mannitol [c]=>[e] (r_1225_10)
   ATP [cytoplasm] + H2O [cytoplasm] + D-mannitol [cytoplasm] → H+ [cytoplasm] + ADP [cytoplasm] + phosphate [cytoplasm] + D-mannitol [extracellular]
   Genes: KLMA_20424

15180. active diffusion: D-mannitol [e]<=>[c] (r_1226_2)
   ATP [cytoplasm] + H2O [cytoplasm] + D-mannitol [extracellular] → H+ [cytoplasm] + ADP [cytoplasm] + phosphate [cytoplasm] + D-mannitol [cytoplasm]
   Genes: KLMA_40244

15181. active diffusion: D-mannitol [c]=>[e] (r_1225_11)
   ATP [cytoplasm] + H2O [cytoplasm] + D-mannitol [cytoplasm] → H+ [cytoplasm] + ADP [cytoplasm] + phosphate [cytoplasm] + D-mannitol [extracellular]
   Genes: KLMA_10811

15182. active diffusion: D-mannitol [e]<=>[c] (r_1226_3)
   ATP [cytoplasm] + H2O [cytoplasm] + D-mannitol [extracellular] → H+ [cytoplasm] + ADP [cytoplasm] + phosphate [cytoplasm] + D-mannitol [cytoplasm]
   Genes: KLMA_40245